agita_genomic (mishakula-group/Dechloromonas_agitata_GSM): alkane oxidation
Organism: an organism or community that the file does not name
22 reactions and 2 genes.

1. 2,5-dioxopentanoate:NADP+ 5-oxidoreductase, EC 1.2.1.26
   H2O-c0 + NADP-c0 + 2,5-Dioxopentanoate ⇌ 2 H+-c0 + 2-Oxoglutarate-c0 + NADPH-c0  (cytosol)
   Genes: NZ_KI912532_1_1338042_1336603 or NZ_KI912532_1_1972421_1970919

2. 3-aminopropanal:NAD+ oxidoreductase, EC 1.2.1.5
   2 H+-c0 + NADH-c0 + beta-Alanine-c0 ⇌ H2O-c0 + NAD-c0 + 3-Aminopropanal-c0  (cytosol)
   Genes: NZ_KI912532_1_1338042_1336603 or NZ_KI912532_1_1972421_1970919

3. Acetaldehyde:NAD+ oxidoreductase, EC 1.2.1.5
   H2O-c0 + NAD-c0 + Acetaldehyde-c0 → 2 H+-c0 + NADH-c0 + Acetate-c0  (cytosol)
   Genes: NZ_KI912532_1_1338042_1336603 or NZ_KI912532_1_1972421_1970919

4. 2-Propyn-1-al:NAD+ oxidoreductase, EC 1.2.1.3, 1.1.1.70
   H2O-c0 + NAD-c0 + 2-Propyn-1-al ⇌ 2 H+-c0 + NADH-c0 + Propynoate  (cytosol)
   Genes: NZ_KI912532_1_1338042_1336603 or NZ_KI912532_1_1972421_1970919

5. 4-Trimethylammoniobutanal:NAD+ 1-oxidoreductase, EC 1.2.1.47
   H2O-c0 + NAD-c0 + 4-Trimethylammoniobutanal ⇌ 2 H+-c0 + NADH-c0 + gamma-butyrobetaine-c0  (cytosol)
   Genes: NZ_KI912532_1_1338042_1336603 or NZ_KI912532_1_1972421_1970919

6. 3,4-Dihydroxyphenylacetaldehyde:NAD+ oxidoreductase, EC 1.2.1.29
   H2O-c0 + NAD-c0 + Protocatechuatealdehyde-c0 ⇌ 2 H+-c0 + NADH-c0 + Homoprotocatechuate-c0  (cytosol)
   Genes: NZ_KI912532_1_1338042_1336603 or NZ_KI912532_1_1972421_1970919

7. (S)-Methylmalonate semialdehyde:NAD+ oxidoreductase, EC 1.2.1.3, 1.1.1.70
   H2O-c0 + NAD-c0 + 3-Oxo-2-methylpropanoate-c0 ⇌ 2 H+-c0 + NADH-c0 + Methylmalonate-c0  (cytosol)
   Genes: NZ_KI912532_1_1338042_1336603 or NZ_KI912532_1_1972421_1970919

8. Imidazole acetaldehyde:NAD+ oxidoreductase, EC 1.2.1.3, 1.1.1.70
   H2O-c0 + NAD-c0 + Imidazole acetaldehyde-c0 ⇌ 2 H+-c0 + NADH-c0 + 4-Imidazoleacetate-c0  (cytosol)
   Genes: NZ_KI912532_1_1338042_1336603 or NZ_KI912532_1_1972421_1970919

9. 3alpha,7alpha-Dihydroxy-5beta-cholestan-26-al:NAD+ oxidoreductase, EC 1.2.1.3, 1.1.1.70
   H2O-c0 + NAD-c0 + 3alpha,7alpha-Dihydroxy-5beta-cholestan-26-al ⇌ 2 H+-c0 + NADH-c0 + 3alpha,7alpha-Dihydroxy-5beta-cholestanate  (cytosol)
   Genes: NZ_KI912532_1_1338042_1336603 or NZ_KI912532_1_1972421_1970919

10. 3,4-Dihydroxymandelaldehyde:NAD+ oxidoreductase, EC 1.2.1.5
   H2O-c0 + NAD-c0 + 3,4-Dihydroxymandelaldehyde-c0 ⇌ 2 H+-c0 + NADH-c0 + Dihydroxymandelic acid  (cytosol)
   Genes: NZ_KI912532_1_1338042_1336603 or NZ_KI912532_1_1972421_1970919

11. 3-Methoxy-4-hydroxyphenylglycolaldehyde:NAD+ oxidoreductase, EC 1.2.1.5
   H2O-c0 + NAD-c0 + 3-Methoxy-4-hydroxyphenylglycolaldehyde ⇌ 2 H+-c0 + NADH-c0 + Vanillylmandelic acid  (cytosol)
   Genes: NZ_KI912532_1_1338042_1336603 or NZ_KI912532_1_1972421_1970919

12. 5-Hydroxyindoleacetaldehyde:NAD+ oxidoreductase, EC 1.2.1.3, 1.1.1.70
   H2O-c0 + NAD-c0 + 5-Hydroxyindoleacetaldehyde-c0 ⇌ 2 H+-c0 + NADH-c0 + 5-Hydroxyindoleacetate  (cytosol)
   Genes: NZ_KI912532_1_1338042_1336603 or NZ_KI912532_1_1972421_1970919

13. N4-Acetylaminobutanal:NAD+ oxidoreductase, EC 1.2.1.3, 1.1.1.70
   H2O-c0 + NAD-c0 + N4-Acetylaminobutanal-c0 ⇌ 2 H+-c0 + NADH-c0 + 4-Acetamidobutanoate-c0  (cytosol)
   Genes: NZ_KI912532_1_1338042_1336603 or NZ_KI912532_1_1972421_1970919

14. Chloroacetaldehyde:NAD+ oxidoreductase, EC 1.2.1.3, 1.1.1.70
   H2O-c0 + NAD-c0 + 2-Chloroethanal ⇌ 2 H+-c0 + NADH-c0 + Chloroacetic acid  (cytosol)
   Genes: NZ_KI912532_1_1338042_1336603 or NZ_KI912532_1_1972421_1970919

15. Aldehyde:NAD+ oxidoreductase, EC 1.2.1.3, 1.1.1.70
   H2O-c0 + NAD-c0 + Perillaldehyde ⇌ 2 H+-c0 + NADH-c0 + Perillic acid  (cytosol)
   Genes: NZ_KI912532_1_1338042_1336603 or NZ_KI912532_1_1972421_1970919

16. 1-octanal dehydrogenase (NAD+), EC 1.2.1.3, 1.1.1.70
   H2O-c0 + NAD-c0 + octanal-c0 ⇌ 2 H+-c0 + NADH-c0 + octanoate-c0  (cytosol)
   Genes: NZ_KI912532_1_1338042_1336603 or NZ_KI912532_1_1972421_1970919

17. fatty aldehyde dehydrogenase, EC 1.2.1.3, 1.1.1.70
   H2O-c0 + NAD-c0 + octanal-c0 ⇌ 2 H+-c0 + NADH-c0 + octanoate-c0  (cytosol)
   Genes: NZ_KI912532_1_1338042_1336603 or NZ_KI912532_1_1972421_1970919

18. 3-Butyn-1-al:NAD+ oxidoreductase, EC 1.2.1.3, 1.1.1.70
   H2O-c0 + NAD-c0 + 3-Butyn-1-al ⇌ 2 H+-c0 + NADH-c0 + 3-Butynoate  (cytosol)
   Genes: NZ_KI912532_1_1338042_1336603 or NZ_KI912532_1_1972421_1970919

19. D-Glyceraldehyde:NAD+ oxidoreductase, EC 1.2.1.3, 1.1.1.70
   H2O-c0 + NAD-c0 + D-Glyceraldehyde-c0 → 2 H+-c0 + NADH-c0 + Glycerate-c0  (cytosol)
   Genes: NZ_KI912532_1_1338042_1336603 or NZ_KI912532_1_1972421_1970919

20. 4-Aminobutyraldehyde:NAD+ oxidoreductase, EC 1.2.1.3, 1.1.1.70
   H2O-c0 + NADP-c0 + 4-Aminobutanal-c0 → 2 H+-c0 + NADPH-c0 + GABA-c0  (cytosol)
   Genes: NZ_KI912532_1_1338042_1336603 or NZ_KI912532_1_1972421_1970919

21. 4-aminobutanal:NAD+ 1-oxidoreductase, EC 1.2.1.3, 1.1.1.70
   H2O-c0 + NAD-c0 + 4-Aminobutanal-c0 → 2 H+-c0 + NADH-c0 + GABA-c0  (cytosol)
   Genes: NZ_KI912532_1_1338042_1336603 or NZ_KI912532_1_1972421_1970919

22. Indole-3-acetaldehyde:NAD+ oxidoreductase, EC 1.2.1.3, 1.1.1.70
   H2O-c0 + NAD-c0 + Indoleacetaldehyde-c0 → 2 H+-c0 + NADH-c0 + Indoleacetate-c0  (cytosol)
   Genes: NZ_KI912532_1_1338042_1336603 or NZ_KI912532_1_1972421_1970919 Closed in the default model.